Pathway: Biosynthesis of amino acids - Geobacillus sp. 12AMOR1
KEGG pathway gea01230
Organism: Geobacillus sp. 12AMOR1 (Prokaryotes > Bacteria > Bacilli > Geobacillus)
Genes are placed on KEGG's reference pathway by orthology. The organism may not use every step.
Class: Pathway map

This map presents a modular architecture of the biosynthesis pathways of twenty amino acids, which may be viewed as consisting of the core part and its extensions. The core part is the KEGG module for conversion of three-carbon compounds from glyceraldehyde-3P to pyruvate, together with the pathways around serine and glycine. This KEGG module is the most conserved one in the KEGG MODULE database and is found in almost all the completely sequenced genomes. The extensions are the pathways containing the reaction modules RM001, RM033, RM032, and RM002 for biosynthesis of branched-chain amino acids (left) and basic amino acids (bottom), and the pathways for biosynthesis of histidine and aromatic amino acids (top right). It is interesting to note that the so-called essential amino acids that cannot be synthesized in human and other organisms generally appear in these extensions. Furthermore, the bottom extension of basic amino acids appears to be most divergent containing multiple pathways for lysine biosynthesis and multiple gene sets for arginine biosynthesis.

Valine/isoleucine biosynthesis, pyruvate => valine / 2-oxobutanoate => isoleucine (module M00019, complete in this genome):
1) Pyruvate => (S)-2-Acetolactate. (S)-2-Acetolactate + CO2 <=> 2 Pyruvate (R00226, EC 2.2.1.6). Catalysed by acetolactate synthase I/II/III large subunit: ilvI (GARCT_00421), ilvB (GARCT_02704); acetolactate synthase I/III small subunit: ilvH (GARCT_02703).
2) (S)-2-Acetolactate <=> 3-Hydroxy-3-methyl-2-oxobutanoic acid (R05071, EC 1.1.1.86). Catalysed by ketol-acid reductoisomerase: ilvC (GARCT_02702).
3) 3-Hydroxy-3-methyl-2-oxobutanoic acid => (R)-2,3-Dihydroxy-3-methylbutanoate. (R)-2,3-Dihydroxy-3-methylbutanoate + NADP+ <=> 3-Hydroxy-3-methyl-2-oxobutanoic acid + NADPH + H+ (R04440, EC 1.1.1.86). Catalysed by ketol-acid reductoisomerase: ilvC.
* Alternative to steps 2-3: (S)-2-Acetolactate => (R)-2,3-Dihydroxy-3-methylbutanoate. (R)-2,3-Dihydroxy-3-methylbutanoate + NADP+ <=> (S)-2-Acetolactate + NADPH + H+ (R04439, EC 1.1.1.86). Catalysed by ketol-acid reductoisomerase: ilvC.
4) (R)-2,3-Dihydroxy-3-methylbutanoate => 3-Methyl-2-oxobutanoic acid. (R)-2,3-Dihydroxy-3-methylbutanoate <=> 3-Methyl-2-oxobutanoic acid + H2O (R04441, EC 4.2.1.9). Catalysed by dihydroxy-acid dehydratase: ilvD (GARCT_01958).
5) 3-Methyl-2-oxobutanoic acid <=> L-Valine. L-Valine + 2-Oxoglutarate <=> 3-Methyl-2-oxobutanoic acid + L-Glutamate (R01214, EC 2.6.1.42). Catalysed by branched-chain amino acid aminotransferase: ilvE_2 (GARCT_02705).
6) New starting compound: 2-Oxobutanoate => (S)-2-Aceto-2-hydroxybutanoate. Pyruvate + 2-Oxobutanoate <=> (S)-2-Aceto-2-hydroxybutanoate + CO2 (R08648, EC 2.2.1.6). Catalysed by acetolactate synthase I/II/III large subunit: ilvI, ilvB; acetolactate synthase I/III small subunit: ilvH.
7) (S)-2-Aceto-2-hydroxybutanoate <=> (R)-3-Hydroxy-3-methyl-2-oxopentanoate (R05069, EC 1.1.1.86). Catalysed by ketol-acid reductoisomerase: ilvC.
8) (R)-3-Hydroxy-3-methyl-2-oxopentanoate => (R)-2,3-Dihydroxy-3-methylpentanoate. (R)-2,3-Dihydroxy-3-methylpentanoate + NADP+ <=> (R)-3-Hydroxy-3-methyl-2-oxopentanoate + NADPH + H+ (R05068, EC 1.1.1.86). Catalysed by ketol-acid reductoisomerase: ilvC.
9) (R)-2,3-Dihydroxy-3-methylpentanoate => (S)-3-Methyl-2-oxopentanoic acid. (R)-2,3-Dihydroxy-3-methylpentanoate <=> (S)-3-Methyl-2-oxopentanoic acid + H2O (R05070, EC 4.2.1.9). Catalysed by dihydroxy-acid dehydratase: ilvD.
10) (S)-3-Methyl-2-oxopentanoic acid <=> L-Isoleucine. L-Isoleucine + 2-Oxoglutarate <=> (S)-3-Methyl-2-oxopentanoic acid + L-Glutamate (R02199, EC 2.6.1.42). Catalysed by branched-chain amino acid aminotransferase: ilvE_2.

Lysine biosynthesis, acetyl-DAP pathway, aspartate => lysine (module M00525, complete in this genome):
1) L-Aspartate => 4-Phospho-L-aspartate. ATP + L-Aspartate <=> ADP + 4-Phospho-L-aspartate (R00480, EC 2.7.2.4). Catalysed by aspartate kinase: lysC (GARCT_01284), yclM (GARCT_03235).
2) 4-Phospho-L-aspartate => L-Aspartate 4-semialdehyde. L-Aspartate 4-semialdehyde + Orthophosphate + NADP+ <=> 4-Phospho-L-aspartate + NADPH + H+ (R02291, EC 1.2.1.11). Catalysed by aspartate-semialdehyde dehydrogenase: asd (GARCT_01283).
3) L-Aspartate 4-semialdehyde => (2S,4S)-4-Hydroxy-2,3,4,5-tetrahydrodipicolinate. L-Aspartate 4-semialdehyde + Pyruvate <=> (2S,4S)-4-Hydroxy-2,3,4,5-tetrahydrodipicolinate + H2O (R10147, EC 4.3.3.7). Catalysed by 4-hydroxy-tetrahydrodipicolinate synthase: dapA (GARCT_01285).
4) (2S,4S)-4-Hydroxy-2,3,4,5-tetrahydrodipicolinate => 2,3,4,5-Tetrahydrodipicolinate. 2,3,4,5-Tetrahydrodipicolinate + NAD+ + H2O <=> (2S,4S)-4-Hydroxy-2,3,4,5-tetrahydrodipicolinate + NADH + H+ (R04198, EC 1.17.1.8). Catalysed by 4-hydroxy-tetrahydrodipicolinate reductase: dapB (GARCT_02161). Alternatively: 2,3,4,5-Tetrahydrodipicolinate + NADP+ + H2O <=> (2S,4S)-4-Hydroxy-2,3,4,5-tetrahydrodipicolinate + NADPH + H+ (R04199, EC 1.17.1.8). Catalysed by 4-hydroxy-tetrahydrodipicolinate reductase: dapB.
5) 2,3,4,5-Tetrahydrodipicolinate => N-Acetyl-L-2-amino-6-oxopimelate. 2,3,4,5-Tetrahydrodipicolinate + Acetyl-CoA + H2O <=> N-Acetyl-L-2-amino-6-oxopimelate + CoA (R04364, EC 2.3.1.89). Catalysed by tetrahydrodipicolinate N-acetyltransferase: dapH_1 (GARCT_01069).
6) N-Acetyl-L-2-amino-6-oxopimelate => N6-Acetyl-LL-2,6-diaminoheptanedioate. N6-Acetyl-LL-2,6-diaminoheptanedioate + 2-Oxoglutarate <=> N-Acetyl-L-2-amino-6-oxopimelate + L-Glutamate (R04467, EC 2.6.1.-). Catalysed by aminotransferase: patA_1 (GARCT_01056).
7) N6-Acetyl-LL-2,6-diaminoheptanedioate => LL-2,6-Diaminoheptanedioate. N6-Acetyl-LL-2,6-diaminoheptanedioate + H2O <=> Acetate + LL-2,6-Diaminoheptanedioate (R02733, EC 3.5.1.47). Catalysed by N-acetyldiaminopimelate deacetylase: GARCT_01070.
8) LL-2,6-Diaminoheptanedioate <=> meso-2,6-Diaminoheptanedioate (R02735, EC 5.1.1.7). Catalysed by diaminopimelate epimerase: dapF (GARCT_02991).
9) meso-2,6-Diaminoheptanedioate => L-Lysine. meso-2,6-Diaminoheptanedioate <=> L-Lysine + CO2 (R00451, EC 4.1.1.20). Catalysed by diaminopimelate decarboxylase: lysA (GARCT_02275).

Methionine biosynthesis, aspartate => homoserine => methionine (module M00017, complete in this genome):
1) L-Aspartate => 4-Phospho-L-aspartate. Reaction R00480 (lysC, yclM), as in step 1 of module M00525.
2) 4-Phospho-L-aspartate => L-Aspartate 4-semialdehyde. Reaction R02291 (asd), as in step 2 of module M00525.
3) L-Aspartate 4-semialdehyde => L-Homoserine. L-Homoserine + NAD+ <=> L-Aspartate 4-semialdehyde + NADH + H+ (R01773, EC 1.1.1.3). Catalysed by homoserine dehydrogenase: hom (GARCT_02998). Alternatively: L-Homoserine + NADP+ <=> L-Aspartate 4-semialdehyde + NADPH + H+ (R01775, EC 1.1.1.3). Catalysed by homoserine dehydrogenase: hom.
4) L-Homoserine => O-Succinyl-L-homoserine. Succinyl-CoA + L-Homoserine <=> CoA + O-Succinyl-L-homoserine (R01777, EC 2.3.1.46). Catalysed by homoserine O-succinyltransferase/O-acetyltransferase: metA (GARCT_01806).
5) O-Succinyl-L-homoserine => L-Cystathionine. O-Succinyl-L-homoserine + L-Cysteine <=> L-Cystathionine + Succinate (R03260, EC 2.5.1.48). Catalysed by cystathionine gamma-synthase: metI (GARCT_00841).
6) From the product of step 3: L-Homoserine => O-Phospho-L-homoserine. ATP + L-Homoserine <=> ADP + O-Phospho-L-homoserine (R01771, EC 2.7.1.39). Catalysed by homoserine kinase: thrB_2 (GARCT_02996).
7) O-Phospho-L-homoserine => L-Cystathionine. Reaction R13363. No gene is listed for this step.
8) L-Cystathionine => L-Homocysteine. L-Cystathionine + H2O <=> L-Homocysteine + Ammonia + Pyruvate (R01286, EC 4.4.1.13). Catalysed by cysteine-S-conjugate beta-lyase: metC (GARCT_00842); cysteine-S-conjugate beta-lyase: patB (GARCT_02963).
9) L-Homocysteine => L-Methionine. 5-Methyltetrahydrofolate + L-Homocysteine <=> Tetrahydrofolate + L-Methionine (R00946, EC 2.1.1.13). Catalysed by 5-methyltetrahydrofolate--homocysteine methyltransferase: metH (GARCT_00712); methionine synthase / methylenetetrahydrofolate reductase (NADH): yitJ (GARCT_00713).

Histidine biosynthesis, PRPP => histidine (module M00026, complete in this genome):
1) 5-Phospho-alpha-D-ribose 1-diphosphate => 1-(5-Phospho-D-ribosyl)-ATP. 1-(5-Phospho-D-ribosyl)-ATP + Diphosphate <=> ATP + 5-Phospho-alpha-D-ribose 1-diphosphate (R01071, EC 2.4.2.17). Catalysed by ATP phosphoribosyltransferase: hisG (GARCT_03120); ATP phosphoribosyltransferase regulatory subunit: hisZ (GARCT_03121).
2) 1-(5-Phospho-D-ribosyl)-ATP => Phosphoribosyl-AMP. 1-(5-Phospho-D-ribosyl)-ATP + H2O <=> Phosphoribosyl-AMP + Diphosphate (R04035, EC 3.6.1.31). Catalysed by phosphoribosyl-AMP cyclohydrolase / phosphoribosyl-ATP pyrophosphohydrolase: hisE (GARCT_03114).
3) Phosphoribosyl-AMP => 5-(5-Phospho-D-ribosylaminoformimino)-1-(5-phosphoribosyl)-imidazole-4-carboxamide. Phosphoribosyl-AMP + H2O <=> 5-(5-Phospho-D-ribosylaminoformimino)-1-(5-phosphoribosyl)-imidazole-4-carboxamide (R04037, EC 3.5.4.19). Catalysed by phosphoribosyl-AMP cyclohydrolase / phosphoribosyl-ATP pyrophosphohydrolase: hisE.
4) 5-(5-Phospho-D-ribosylaminoformimino)-1-(5-phosphoribosyl)-imidazole-4-carboxamide <=> N-(5'-Phospho-D-1'-ribulosylformimino)-5-amino-1-(5''-phospho-D-ribosyl)-4-imidazolecarboxamide (R04640, EC 5.3.1.16). Catalysed by phosphoribosylformimino-5-aminoimidazole carboxamide ribotide isomerase: hisA (GARCT_03116).
5) N-(5'-Phospho-D-1'-ribulosylformimino)-5-amino-1-(5''-phospho-D-ribosyl)-4-imidazolecarboxamide => D-erythro-1-(Imidazol-4-yl)glycerol 3-phosphate. N-(5'-Phospho-D-1'-ribulosylformimino)-5-amino-1-(5''-phospho-D-ribosyl)-4-imidazolecarboxamide + L-Glutamine <=> D-erythro-1-(Imidazol-4-yl)glycerol 3-phosphate + 1-(5'-Phosphoribosyl)-5-amino-4-imidazolecarboxamide + L-Glutamate (R04558, EC 4.3.2.10). Catalysed by imidazole glycerol-phosphate synthase subunit HisF: hisF (GARCT_03115); imidazole glycerol-phosphate synthase subunit HisH: hisH1 (GARCT_03117).
6) D-erythro-1-(Imidazol-4-yl)glycerol 3-phosphate => 3-(Imidazol-4-yl)-2-oxopropyl phosphate. D-erythro-1-(Imidazol-4-yl)glycerol 3-phosphate <=> 3-(Imidazol-4-yl)-2-oxopropyl phosphate + H2O (R03457, EC 4.2.1.19). Catalysed by imidazoleglycerol-phosphate dehydratase: hisB (GARCT_03118).
7) 3-(Imidazol-4-yl)-2-oxopropyl phosphate => L-Histidinol phosphate. L-Histidinol phosphate + 2-Oxoglutarate <=> 3-(Imidazol-4-yl)-2-oxopropyl phosphate + L-Glutamate (R03243, EC 2.6.1.9). Catalysed by histidinol-phosphate aminotransferase: hisC (GARCT_02175).
8) L-Histidinol phosphate => L-Histidinol. L-Histidinol phosphate + H2O <=> L-Histidinol + Orthophosphate (R03013, EC 3.1.3.15). Catalysed by histidinol-phosphatase (PHP family): hisK_1 (GARCT_02224), hisK_2 (GARCT_02830).
9) L-Histidinol => L-Histidinal. L-Histidinol + NAD+ <=> L-Histidinal + NADH + H+ (R03012, EC 1.1.1.23). Catalysed by histidinol dehydrogenase: hisD (GARCT_03119).
10) L-Histidinal => L-Histidine. L-Histidinal + H2O + NAD+ <=> L-Histidine + NADH + H+ (R01163, EC 1.1.1.23). Catalysed by histidinol dehydrogenase: hisD.

Shikimate pathway, phosphoenolpyruvate + erythrose-4P => chorismate (module M00022, complete in this genome):
1) Phosphoenolpyruvate + D-Erythrose 4-phosphate => 2-Dehydro-3-deoxy-D-arabino-heptonate 7-phosphate. Phosphoenolpyruvate + D-Erythrose 4-phosphate + H2O <=> 2-Dehydro-3-deoxy-D-arabino-heptonate 7-phosphate + Orthophosphate (R01826, EC 2.5.1.54). Catalysed by 3-deoxy-7-phosphoheptulonate synthase / chorismate mutase: aroF_2 (GARCT_02841).
2) 2-Dehydro-3-deoxy-D-arabino-heptonate 7-phosphate => 3-Dehydroquinate. 2-Dehydro-3-deoxy-D-arabino-heptonate 7-phosphate <=> 3-Dehydroquinate + Orthophosphate (R03083, EC 4.2.3.4). Catalysed by 3-dehydroquinate synthase: aroB (GARCT_02183).
3) 3-Dehydroquinate => 3-Dehydroshikimate. 3-Dehydroquinate <=> 3-Dehydroshikimate + H2O (R03084, EC 4.2.1.10). Catalysed by 3-dehydroquinate dehydratase I: aroD (GARCT_01969).
4) 3-Dehydroshikimate => Shikimate. Shikimate + NADP+ <=> 3-Dehydroshikimate + NADPH + H+ (R02413, EC 1.1.1.25). Catalysed by shikimate dehydrogenase: aroE (GARCT_02517).
5) Shikimate => Shikimate 3-phosphate. ATP + Shikimate <=> ADP + Shikimate 3-phosphate (R02412, EC 2.7.1.71). Catalysed by shikimate kinase: aroK (GARCT_01966).
6) Shikimate 3-phosphate => 5-O-(1-Carboxyvinyl)-3-phosphoshikimate. Phosphoenolpyruvate + Shikimate 3-phosphate <=> Orthophosphate + 5-O-(1-Carboxyvinyl)-3-phosphoshikimate (R03460, EC 2.5.1.19). Catalysed by 3-phosphoshikimate 1-carboxyvinyltransferase: aroA1 (GARCT_02173).
7) 5-O-(1-Carboxyvinyl)-3-phosphoshikimate => Chorismate. 5-O-(1-Carboxyvinyl)-3-phosphoshikimate <=> Chorismate + Orthophosphate (R01714, EC 4.2.3.5). Catalysed by chorismate synthase: aroF_1 (GARCT_02184).

Glycolysis, core module involving three-carbon compounds (module M00002, complete in this genome):
1) Glycerone phosphate <=> D-Glyceraldehyde 3-phosphate. D-Glyceraldehyde 3-phosphate <=> Glycerone phosphate (R01015, EC 5.3.1.1). Catalysed by triosephosphate isomerase (TIM): tpiA (GARCT_03084).
2) D-Glyceraldehyde 3-phosphate <=> 3-Phospho-D-glyceroyl phosphate. D-Glyceraldehyde 3-phosphate + Orthophosphate + NAD+ <=> 3-Phospho-D-glyceroyl phosphate + NADH + H+ (R01061, EC 1.2.1.12, 1.2.1.59). Catalysed by glyceraldehyde 3-phosphate dehydrogenase (phosphorylating): gap (GARCT_03086); glyceraldehyde-3-phosphate dehydrogenase (NAD(P)+) (phosphorylating): gapB (GARCT_02782). Alternatively: D-Glyceraldehyde 3-phosphate + Orthophosphate + NADP+ <=> 3-Phospho-D-glyceroyl phosphate + NADPH + H+ (R01063, EC 1.2.1.59). Catalysed by glyceraldehyde-3-phosphate dehydrogenase (NAD(P)+) (phosphorylating): gapB.
3) 3-Phospho-D-glyceroyl phosphate <=> 3-Phospho-D-glycerate. ATP + 3-Phospho-D-glycerate <=> ADP + 3-Phospho-D-glyceroyl phosphate (R01512, EC 2.7.2.3). Catalysed by phosphoglycerate kinase: pgk (GARCT_03085).
4) 3-Phospho-D-glycerate <=> 2-Phospho-D-glycerate. 2-Phospho-D-glycerate <=> 3-Phospho-D-glycerate (R01518, EC 5.4.2.12). Catalysed by 2,3-bisphosphoglycerate-independent phosphoglycerate mutase: gpmI (GARCT_03083).
5) 2-Phospho-D-glycerate <=> Phosphoenolpyruvate. 2-Phospho-D-glycerate <=> Phosphoenolpyruvate + H2O (R00658, EC 4.2.1.11). Catalysed by enolase 1/2/3: eno (GARCT_03082).
6) Phosphoenolpyruvate => Pyruvate. ATP + Pyruvate <=> ADP + Phosphoenolpyruvate (R00200, EC 2.7.1.40). Catalysed by pyruvate kinase: pyk (GARCT_02794).

Cysteine biosynthesis, methionine => cysteine (module M00609, complete in this genome):
1) L-Methionine => S-Adenosyl-L-methionine. Orthophosphate + Diphosphate + S-Adenosyl-L-methionine <=> ATP + L-Methionine + H2O (R00177, EC 2.5.1.6). Catalysed by S-adenosylmethionine synthetase: metK (GARCT_02877).
2) S-Adenosyl-L-methionine <=> S-Adenosyl-L-homocysteine (R10404, EC 2.1.1.-). Catalysed by putative AdoMet-dependent methyltransferase: yrrT (GARCT_02597).
3) S-Adenosyl-L-homocysteine => S-Ribosyl-L-homocysteine. S-Adenosyl-L-homocysteine + H2O <=> S-Ribosyl-L-homocysteine + Adenine (R00194, EC 3.2.2.9). Catalysed by adenosylhomocysteine nucleosidase: mtnN (GARCT_02596).
4) S-Ribosyl-L-homocysteine => L-Homocysteine. S-Ribosyl-L-homocysteine <=> (S)-4,5-Dihydroxypentane-2,3-dione + L-Homocysteine (R01291, EC 4.4.1.21). Catalysed by S-ribosylhomocysteine lyase: luxS (GARCT_02892).
5) L-Homocysteine => L-Cystathionine. O-Acetyl-L-serine + L-Homocysteine <=> L-Cystathionine + Acetate (R10305, EC 2.5.1.134). Catalysed by cystathionine beta-synthase (O-acetyl-L-serine): mccA (GARCT_02595).
6) L-Cystathionine => L-Cysteine. L-Cystathionine + H2O <=> L-Cysteine + Ammonia + 2-Oxobutanoate (R01001, EC 4.4.1.1). Catalysed by cystathionine gamma-lyase / homocysteine desulfhydrase: mccB (GARCT_02594).

Ornithine biosynthesis, glutamate => ornithine (module M00028, complete in this genome):
1) L-Glutamate => N-Acetyl-L-glutamate. Acetyl-CoA + L-Glutamate <=> CoA + N-Acetyl-L-glutamate (R00259, EC 2.3.1.1). Catalysed by amino-acid N-acetyltransferase: argA (GARCT_03302); glutamate N-acetyltransferase / amino-acid N-acetyltransferase: argJ (GARCT_00764).
2) N-Acetyl-L-glutamate => N-Acetyl-L-glutamate 5-phosphate. ATP + N-Acetyl-L-glutamate <=> ADP + N-Acetyl-L-glutamate 5-phosphate (R02649, EC 2.7.2.8). Catalysed by acetylglutamate kinase: argB (GARCT_00765).
3) N-Acetyl-L-glutamate 5-phosphate => N-Acetyl-L-glutamate 5-semialdehyde. N-Acetyl-L-glutamate 5-semialdehyde + Orthophosphate + NADP+ <=> N-Acetyl-L-glutamate 5-phosphate + NADPH + H+ (R03443, EC 1.2.1.38). Catalysed by N-acetyl-gamma-glutamyl-phosphate reductase: argC (GARCT_00763).
4) N-Acetyl-L-glutamate 5-semialdehyde => N-Acetylornithine. N-Acetylornithine + 2-Oxoglutarate <=> N-Acetyl-L-glutamate 5-semialdehyde + L-Glutamate (R02283, EC 2.6.1.11). Catalysed by acetylornithine/N-succinyldiaminopimelate aminotransferase: argD (GARCT_00766).
5) N-Acetylornithine => L-Ornithine. N-Acetylornithine + L-Glutamate <=> L-Ornithine + N-Acetyl-L-glutamate (R02282, EC 2.3.1.35). Catalysed by glutamate N-acetyltransferase / amino-acid N-acetyltransferase: argJ.

Pentose phosphate pathway, non-oxidative phase, fructose-6P => ribose-5P (module M00007, complete in this genome):
1) D-Fructose 6-phosphate + D-Glyceraldehyde 3-phosphate <=> D-Erythrose 4-phosphate + D-Xylulose 5-phosphate (R01067, EC 2.2.1.1). Catalysed by transketolase: tkt (GARCT_01340).
2) D-Erythrose 4-phosphate + D-Fructose 6-phosphate <=> Sedoheptulose 7-phosphate + D-Glyceraldehyde 3-phosphate. Sedoheptulose 7-phosphate + D-Glyceraldehyde 3-phosphate <=> D-Erythrose 4-phosphate + D-Fructose 6-phosphate (R08575, EC 2.2.1.2). Catalysed by transaldolase: tal (GARCT_03369).
3) Sedoheptulose 7-phosphate + D-Glyceraldehyde 3-phosphate <=> D-Ribose 5-phosphate + D-Xylulose 5-phosphate (R01641, EC 2.2.1.1). Catalysed by transketolase: tkt.
4) D-Xylulose 5-phosphate <=> D-Ribulose 5-phosphate. D-Ribulose 5-phosphate <=> D-Xylulose 5-phosphate (R01529, EC 5.1.3.1). Catalysed by ribulose-phosphate 3-epimerase: rpe (GARCT_01187).
5) D-Ribulose 5-phosphate <=> D-Ribose 5-phosphate. D-Ribose 5-phosphate <=> D-Ribulose 5-phosphate (R01056, EC 5.3.1.6). Catalysed by ribose 5-phosphate isomerase B: ywlF (GARCT_03354).

Formaldehyde assimilation, ribulose monophosphate pathway (module M00345, complete in this genome):
1) D-Ribulose 5-phosphate + Formaldehyde <=> D-arabino-Hex-3-ulose 6-phosphate (R05338, EC 4.1.2.43). Catalysed by 3-hexulose-6-phosphate synthase: hxlA_1 (GARCT_00704), hxlA_2 (GARCT_02004).
2) D-arabino-Hex-3-ulose 6-phosphate <=> D-Fructose 6-phosphate (R05339, EC 5.3.1.27). Catalysed by 6-phospho-3-hexuloisomerase: hxlB_1 (GARCT_00703), hxlB_2 (GARCT_02003).
3) D-Fructose 6-phosphate <=> D-Fructose 1,6-bisphosphate. ATP + D-Fructose 6-phosphate <=> ADP + D-Fructose 1,6-bisphosphate (R00756, EC 2.7.1.11). Catalysed by 6-phosphofructokinase 1: pfkA (GARCT_02795).
4) D-Fructose 1,6-bisphosphate <=> D-Glyceraldehyde 3-phosphate. D-Fructose 1,6-bisphosphate <=> Glycerone phosphate + D-Glyceraldehyde 3-phosphate (R01068, EC 4.1.2.13). Catalysed by fructose-bisphosphate aldolase, class II: fbaA (GARCT_03370).

Citrate cycle, first carbon oxidation, oxaloacetate => 2-oxoglutarate (module M00010, complete in this genome):
1) Oxaloacetate + Acetyl-CoA => Citrate. Citrate + CoA <=> Acetyl-CoA + H2O + Oxaloacetate (R00351, EC 2.3.3.1, 2.3.3.5). Catalysed by citrate synthase: citZ (GARCT_02791).
2) Citrate => Isocitrate. Citrate <=> cis-Aconitate + H2O (R01325, EC 4.2.1.3). Catalysed by aconitate hydratase: citB (GARCT_01355). Then: Isocitrate <=> cis-Aconitate + H2O (R01900, EC 4.2.1.3). Catalysed by aconitate hydratase: citB. Alternatively: Citrate <=> Isocitrate (R01324, EC 4.2.1.3). Catalysed by aconitate hydratase: citB.
3) Isocitrate => 2-Oxoglutarate. Isocitrate + NADP+ <=> Oxalosuccinate + NADPH + H+ (R01899, EC 1.1.1.42). Catalysed by isocitrate dehydrogenase: icd (GARCT_02790). Then: Oxalosuccinate <=> 2-Oxoglutarate + CO2 (R00268, EC 1.1.1.42). Catalysed by isocitrate dehydrogenase: icd. Alternatively: Isocitrate + NADP+ <=> 2-Oxoglutarate + CO2 + NADPH + H+ (R00267, EC 1.1.1.42). Catalysed by isocitrate dehydrogenase: icd.

Proline biosynthesis, glutamate => proline (module M00015, complete in this genome):
1) L-Glutamate => L-Glutamyl 5-phosphate. ATP + L-Glutamate <=> ADP + L-Glutamyl 5-phosphate (R00239, EC 2.7.2.11). Catalysed by glutamate 5-kinase: proB (GARCT_01959).
2) L-Glutamyl 5-phosphate => L-Glutamate 5-semialdehyde. L-Glutamate 5-semialdehyde + Orthophosphate + NADP+ <=> L-Glutamyl 5-phosphate + NADPH + H+ (R03313, EC 1.2.1.41). Catalysed by glutamate-5-semialdehyde dehydrogenase: proA (GARCT_01960).
3) L-Glutamate 5-semialdehyde => (S)-1-Pyrroline-5-carboxylate. L-Glutamate 5-semialdehyde <=> (S)-1-Pyrroline-5-carboxylate + H2O (R03314). Non-enzymatic.
4) (S)-1-Pyrroline-5-carboxylate => L-Proline. L-Proline + NADP+ <=> (S)-1-Pyrroline-5-carboxylate + NADPH + H+ (R01251, EC 1.5.1.2). Catalysed by pyrroline-5-carboxylate reductase: proC_1 (GARCT_02317).

Arginine biosynthesis, ornithine => arginine (module M00844, complete in this genome):
1) Carbamoyl phosphate + L-Ornithine => L-Citrulline. Carbamoyl phosphate + L-Ornithine <=> Orthophosphate + L-Citrulline (R01398, EC 2.1.3.3). Catalysed by ornithine carbamoyltransferase: argF (GARCT_00769).
2) L-Citrulline + L-Aspartate => N-(L-Arginino)succinate. ATP + L-Citrulline + L-Aspartate <=> AMP + Diphosphate + N-(L-Arginino)succinate (R01954, EC 6.3.4.5). Catalysed by argininosuccinate synthase: argG (GARCT_02812).
3) N-(L-Arginino)succinate => L-Arginine + Fumarate. N-(L-Arginino)succinate <=> Fumarate + L-Arginine (R01086, EC 4.3.2.1). Catalysed by argininosuccinate lyase: argH1 (GARCT_02811).

Cysteine biosynthesis, serine => cysteine (module M00021, complete in this genome):
1) L-Serine => O-Acetyl-L-serine. L-Serine + Acetyl-CoA <=> O-Acetyl-L-serine + CoA (R00586, EC 2.3.1.30). Catalysed by serine O-acetyltransferase: cysE (GARCT_00110).
2) O-Acetyl-L-serine + Hydrogen sulfide => L-Cysteine. O-Acetyl-L-serine + Hydrogen sulfide <=> L-Cysteine + Acetate (R00897, EC 2.5.1.47). Catalysed by cysteine synthase: cysK_1 (GARCT_00077), cysK_2 (GARCT_01533).

Lysine biosynthesis, succinyl-DAP pathway, aspartate => lysine (module M00016, partly present):
1) L-Aspartate => 4-Phospho-L-aspartate. Reaction R00480 (lysC, yclM), as in step 1 of module M00525.
2) 4-Phospho-L-aspartate => L-Aspartate 4-semialdehyde. Reaction R02291 (asd), as in step 2 of module M00525.
3) L-Aspartate 4-semialdehyde => (2S,4S)-4-Hydroxy-2,3,4,5-tetrahydrodipicolinate. Reaction R10147 (dapA), as in step 3 of module M00525.
4) (2S,4S)-4-Hydroxy-2,3,4,5-tetrahydrodipicolinate => 2,3,4,5-Tetrahydrodipicolinate. Reaction R04198 (dapB), as in step 4 of module M00525. Alternatively: Reaction R04199 (dapB), as in step 4 of module M00525.
5) 2,3,4,5-Tetrahydrodipicolinate => N-Succinyl-2-L-amino-6-oxoheptanedioate. Reaction R04365. No gene is listed for this step.
6) N-Succinyl-2-L-amino-6-oxoheptanedioate => N-Succinyl-LL-2,6-diaminoheptanedioate. N-Succinyl-LL-2,6-diaminoheptanedioate + 2-Oxoglutarate <=> N-Succinyl-2-L-amino-6-oxoheptanedioate + L-Glutamate (R04475, EC 2.6.1.17). Catalysed by acetylornithine/N-succinyldiaminopimelate aminotransferase: argD.
7) N-Succinyl-LL-2,6-diaminoheptanedioate => LL-2,6-Diaminoheptanedioate. N-Succinyl-LL-2,6-diaminoheptanedioate + H2O <=> Succinate + LL-2,6-Diaminoheptanedioate (R02734, EC 3.5.1.18). Catalysed by succinyl-diaminopimelate desuccinylase: GARCT_02051, GARCT_02860.
8) LL-2,6-Diaminoheptanedioate => meso-2,6-Diaminoheptanedioate. Reaction R02735 (dapF), as in step 8 of module M00525.
9) meso-2,6-Diaminoheptanedioate => L-Lysine. Reaction R00451 (lysA), as in step 9 of module M00525.

Tryptophan biosynthesis, chorismate => tryptophan (module M00023, partly present):
1) Chorismate => Anthranilate. Chorismate + Ammonia <=> Anthranilate + Pyruvate + H2O (R00985, EC 4.1.3.27). Catalysed by anthranilate synthase component I: pabB_2 (GARCT_02181). Alternatively: Chorismate + L-Glutamine <=> Anthranilate + Pyruvate + L-Glutamate (R00986, EC 4.1.3.27). Catalysed by anthranilate synthase component I: pabB_2.
2) Anthranilate => N-(5-Phospho-D-ribosyl)anthranilate. N-(5-Phospho-D-ribosyl)anthranilate + Diphosphate <=> Anthranilate + 5-Phospho-alpha-D-ribose 1-diphosphate (R01073, EC 2.4.2.18). Catalysed by anthranilate phosphoribosyltransferase: trpD (GARCT_02180).
3) N-(5-Phospho-D-ribosyl)anthranilate <=> 1-(2-Carboxyphenylamino)-1-deoxy-D-ribulose 5-phosphate (R03509, EC 5.3.1.24). Catalysed by phosphoribosylanthranilate isomerase: trpF (GARCT_02178).
4) 1-(2-Carboxyphenylamino)-1-deoxy-D-ribulose 5-phosphate => Indoleglycerol phosphate. 1-(2-Carboxyphenylamino)-1-deoxy-D-ribulose 5-phosphate <=> Indoleglycerol phosphate + CO2 + H2O (R03508, EC 4.1.1.48). Catalysed by indole-3-glycerol phosphate synthase: trpC (GARCT_02179).
5) Indoleglycerol phosphate => L-Tryptophan. L-Serine + Indoleglycerol phosphate <=> L-Tryptophan + D-Glyceraldehyde 3-phosphate + H2O (R02722, EC 4.2.1.20). Catalysed by tryptophan synthase alpha chain: trpA (GARCT_02176); tryptophan synthase beta chain: trpB_1 (GARCT_02010), trpB_2 (GARCT_02177).

Phenylalanine biosynthesis, chorismate => phenylpyruvate => phenylalanine (module M00024, partly present):
1) Chorismate <=> Prephenate (R01715, EC 5.4.99.5). Catalysed by chorismate mutase: aroH (GARCT_02182); chorismate mutase: GARCT_02655; 3-deoxy-7-phosphoheptulonate synthase / chorismate mutase: aroF_2.
2) Prephenate => Phenylpyruvate. Prephenate <=> Phenylpyruvate + H2O + CO2 (R01373, EC 4.2.1.51). Catalysed by prephenate dehydratase: pheA (GARCT_02654).
3) Phenylpyruvate => L-Phenylalanine. L-Phenylalanine + 2-Oxoglutarate <=> Phenylpyruvate + L-Glutamate (R00694, EC 2.6.1.1, 2.6.1.9). Catalysed by aspartate aminotransferase: GARCT_02149; histidinol-phosphate aminotransferase: hisC.

Tyrosine biosynthesis, chorismate => HPP => tyrosine (module M00025, partly present):
1) Chorismate => Prephenate. Reaction R01715 (aroH, GARCT_02655, aroF_2), as in step 1 of module M00024.
2) Prephenate => 3-(4-Hydroxyphenyl)pyruvate. Prephenate + NAD+ <=> 3-(4-Hydroxyphenyl)pyruvate + CO2 + NADH + H+ (R01728, EC 1.3.1.12). Catalysed by prephenate dehydrogenase: GARCT_02174.
3) 3-(4-Hydroxyphenyl)pyruvate => L-Tyrosine. L-Tyrosine + 2-Oxoglutarate <=> 3-(4-Hydroxyphenyl)pyruvate + L-Glutamate (R00734, EC 2.6.1.1, 2.6.1.9). Catalysed by aspartate aminotransferase: GARCT_02149; histidinol-phosphate aminotransferase: hisC.

Isoleucine biosynthesis, pyruvate => 2-oxobutanoate (module M00535, partly present):
1) Pyruvate => (R)-2-Methylmalate. Reaction R07399. No gene is listed for this step.
2) (R)-2-Methylmalate => 2-Methylmaleate. (R)-2-Methylmalate <=> 2-Methylmaleate + H2O (R03896, EC 4.2.1.35). Catalysed by 3-isopropylmalate/(R)-2-methylmalate dehydratase large subunit: leuC (GARCT_02699); 3-isopropylmalate/(R)-2-methylmalate dehydratase small subunit: leuD (GARCT_02698).
3) 2-Methylmaleate => D-erythro-3-Methylmalate. 2-Methylmaleate + H2O <=> D-erythro-3-Methylmalate (R03898, EC 4.2.1.35). Catalysed by 3-isopropylmalate/(R)-2-methylmalate dehydratase large subunit: leuC; 3-isopropylmalate/(R)-2-methylmalate dehydratase small subunit: leuD.
4) D-erythro-3-Methylmalate => 2-Oxobutanoate. 2-Oxobutanoate + CO2 + NADH + H+ <=> D-erythro-3-Methylmalate + NAD+ (R00994, EC 1.1.1.85). Catalysed by 3-isopropylmalate dehydrogenase: leuB (GARCT_02700).

Serine biosynthesis, glycerate-3P => serine (module M00020, partly present):
1) 3-Phospho-D-glycerate <=> 3-Phosphonooxypyruvate. 3-Phospho-D-glycerate + NAD+ <=> 3-Phosphonooxypyruvate + NADH + H+ (R01513, EC 1.1.1.95). Catalysed by D-3-phosphoglycerate dehydrogenase / 2-oxoglutarate reductase: serA (GARCT_02223).
2) 3-Phosphonooxypyruvate <=> O-Phospho-L-serine. O-Phospho-L-serine + 2-Oxoglutarate <=> 3-Phosphonooxypyruvate + L-Glutamate (R04173, EC 2.6.1.52). Catalysed by phosphoserine aminotransferase: serC (GARCT_00626).
3) O-Phospho-L-serine => L-Serine. Reaction R00582. No gene is listed for this step.

Further reactions:
* 2,3,4,5-Tetrahydrodipicolinate => LL-2,6-Diaminoheptanedioate. LL-2,6-Diaminoheptanedioate + 2-Oxoglutarate <=> 2,3,4,5-Tetrahydrodipicolinate + L-Glutamate + H2O (R07613, EC 2.6.1.83). Catalysed by LL-diaminopimelate aminotransferase: dapL_1 (GARCT_00420), dapL_3 (GARCT_01800).
* L-Threonine => 2-Oxobutanoate. L-Threonine <=> 2-Oxobutanoate + Ammonia (R00996, EC 4.3.1.19). Catalysed by threonine dehydratase: tdcB (GARCT_01599), ilvA (GARCT_01793).
* L-Arginine => L-Ornithine + Urea. L-Arginine + H2O <=> L-Ornithine + Urea (R00551, EC 3.5.3.1). Catalysed by arginase: rocF (GARCT_00184).
* O-Phospho-L-homoserine => L-Threonine. O-Phospho-L-homoserine + H2O <=> L-Threonine + Orthophosphate (R01466, EC 4.2.3.1). Catalysed by threonine synthase: thrC_2 (GARCT_02997).
* L-Arogenate => L-Phenylalanine. L-Arogenate <=> L-Phenylalanine + H2O + CO2 (R00691, EC 4.2.1.51). Catalysed by prephenate dehydratase: pheA.
* D-Ribose 5-phosphate => 5-Phospho-alpha-D-ribose 1-diphosphate. ATP + D-Ribose 5-phosphate <=> AMP + 5-Phospho-alpha-D-ribose 1-diphosphate (R01049, EC 2.7.6.1). Catalysed by ribose-phosphate pyrophosphokinase: prs (GARCT_00054).
* Pyruvate => Oxaloacetate. ATP + Pyruvate + HCO3- <=> ADP + Orthophosphate + Oxaloacetate (R00344, EC 6.4.1.1). Catalysed by pyruvate carboxylase: cfiB_1 (GARCT_01099).
* 3-Methyl-2-oxobutanoic acid => alpha-Isopropylmalate. alpha-Isopropylmalate + CoA <=> Acetyl-CoA + 3-Methyl-2-oxobutanoic acid + H2O (R01213, EC 2.3.3.13). Catalysed by 2-isopropylmalate synthase: leuA (GARCT_02701).
* alpha-Isopropylmalate => (2R,3S)-3-Isopropylmalate. (2R,3S)-3-Isopropylmalate <=> alpha-Isopropylmalate (R10170, EC 4.2.1.33). Catalysed by 3-isopropylmalate/(R)-2-methylmalate dehydratase large subunit: leuC; 3-isopropylmalate/(R)-2-methylmalate dehydratase small subunit: leuD.
* (2R,3S)-3-Isopropylmalate => 4-Methyl-2-oxopentanoate. (2R,3S)-3-Isopropylmalate + NAD+ <=> 4-Methyl-2-oxopentanoate + CO2 + NADH + H+ (R10052, EC 1.1.1.85). Catalysed by 3-isopropylmalate dehydrogenase: leuB.
* L-Aspartate <=> Oxaloacetate. L-Aspartate + 2-Oxoglutarate <=> Oxaloacetate + L-Glutamate (R00355, EC 2.6.1.1). Catalysed by aspartate aminotransferase: GARCT_02149.
* L-Aspartate => L-Asparagine. ATP + L-Aspartate + L-Glutamine + H2O <=> AMP + Diphosphate + L-Asparagine + L-Glutamate (R00578, EC 6.3.5.4). Catalysed by asparagine synthase (glutamine-hydrolysing): asnO (GARCT_00676), asnB (GARCT_00924).
* L-Glutamate => L-Glutamine. ATP + L-Glutamate + Ammonia <=> ADP + Orthophosphate + L-Glutamine (R00253, EC 6.3.1.2). Catalysed by glutamine synthetase: glnA_1 (GARCT_01334), glnA_2 (GARCT_01643).
* L-Glutamine => L-Glutamate. 2 L-Glutamate + NADP+ <=> L-Glutamine + 2-Oxoglutarate + NADPH + H+ (R00114, EC 1.4.1.13). Catalysed by glutamate synthase (NADPH) large chain: gltA (GARCT_01459); glutamate synthase (NADPH) small chain: gltB (GARCT_01460).
* Glycine <=> L-Serine. 5,10-Methylenetetrahydrofolate + Glycine + H2O <=> Tetrahydrofolate + L-Serine (R00945, EC 2.1.2.1). Catalysed by glycine hydroxymethyltransferase: glyA (GARCT_03352).
* L-Serine => Pyruvate. L-Serine <=> Pyruvate + Ammonia (R00220, EC 4.3.1.17, 4.3.1.19). Catalysed by L-serine dehydratase: sdhB (GARCT_01192), sdhA (GARCT_01193); threonine dehydratase: tdcB, ilvA.
* (S)-1-Pyrroline-5-carboxylate => L-Proline. L-Proline + NAD+ <=> (S)-1-Pyrroline-5-carboxylate + NADH + H+ (R01248, EC 1.5.1.2). Catalysed by pyrroline-5-carboxylate reductase: proC_1.
* O-Phospho-L-serine => L-Cysteine. O-Phospho-L-serine + Hydrogen sulfide <=> L-Cysteine + Orthophosphate (R07274, EC 2.5.1.47). Catalysed by cysteine synthase: cysK_1, cysK_2.
* L-Histidinol => L-Histidine. L-Histidinol + 2 NAD+ + H2O <=> L-Histidine + 2 NADH + 2 H+ (R01158, EC 1.1.1.23). Catalysed by histidinol dehydrogenase: hisD.
* L-Leucine <=> 4-Methyl-2-oxopentanoate. L-Leucine + 2-Oxoglutarate <=> 4-Methyl-2-oxopentanoate + L-Glutamate (R01090, EC 2.6.1.42). Catalysed by branched-chain amino acid aminotransferase: ilvE_2.

Modules complete in this genome:
* Lysine biosynthesis, DAP aminotransferase pathway, aspartate => lysine (M00527)
* Valine/isoleucine biosynthesis, pyruvate => valine / 2-oxobutanoate => isoleucine (M00019)
* Cysteine biosynthesis, serine => cysteine (M00021)
* Shikimate pathway, phosphoenolpyruvate + erythrose-4P => chorismate (M00022)
* Histidine biosynthesis, PRPP => histidine (M00026)
* Ornithine biosynthesis, glutamate => ornithine (M00028)
* Formaldehyde assimilation, ribulose monophosphate pathway (M00345)
* Citrate cycle, first carbon oxidation, oxaloacetate => 2-oxoglutarate (M00010)
* Glycolysis, core module involving three-carbon compounds (M00002)
* PRPP biosynthesis, ribose-5P => PRPP (M00005)
* Lysine biosynthesis, acetyl-DAP pathway, aspartate => lysine (M00525)
* Pentose phosphate pathway, non-oxidative phase, fructose-6P => ribose-5P (M00007)
* Proline biosynthesis, glutamate => proline (M00015)
* Methionine biosynthesis, aspartate => homoserine => methionine (M00017)
* Threonine biosynthesis, aspartate => homoserine => threonine (M00018)
* Isoleucine biosynthesis, threonine => 2-oxobutanoate => isoleucine (M00570)
* Leucine biosynthesis, 2-oxoisovalerate => 2-oxoisocaproate (M00432)
* Cysteine biosynthesis, methionine => cysteine (M00609)
* Arginine biosynthesis, ornithine => arginine (M00844)
